Reactions with no subsystem in an organism or community that the file does not name (part 88 of 106)
Subsystem of modelKMX_SOD (edkerk/pcSecYeastSpecies), a genome-scale metabolic model of an organism or community that the file does not name. It holds 17127 reactions and 738 genes.

15602. r_KLMA_70278_peptide_translation
   391 ATP + 782 H2O + 391 GTP + 13 Val-tRNA(Val) + 10 Ile-tRNA(Ile) + 20 Leu-tRNA(Leu) + Trp-tRNA(Trp) + 4 Met-tRNA(Met) + 2 Cys-tRNA(Cys) + 5 His-tRNA(His) + 9 Tyr-tRNA(Tyr) + 14 Ala-tRNA(Ala) + 14 Asn-tRNA(Asn) + 7 Gln-tRNA(Gln) + 2 Gly-tRNA(Gly) + 14 Lys-tRNA(Lys) + 3 Phe-tRNA(Phe) + 9 Pro-tRNA(Pro) + 28 Ser-tRNA(Ser) + 13 Thr-tRNA(Thr) + 10 Asp-tRNA(Asp) + 4 s_0428 + 13 s_0748 -> 782 H+ + 391 ADP + 782 phosphate + 391 GDP + 13 tRNA(Val), cytoplasmic + 10 tRNA(Ile), cytoplasmic + 20 tRNA(Leu), cytoplasmic + tRNA(Trp), cytoplasmic + 4 tRNA(Met), cytoplasmic + 2 tRNA(Cys), cytoplasmic + 5 tRNA(His), cytoplasmic + 9 tRNA(Tyr), cytoplasmic + 14 tRNA(Ala), cytoplasmic + 14 tRNA(Asn), cytoplasmic + 7 tRNA(Gln), cytoplasmic + 2 tRNA(Gly), cytoplasmic + 14 tRNA(Lys), cytoplasmic + 3 tRNA(Phe), cytoplasmic + 9 tRNA(Pro), cytoplasmic + 28 tRNA(Ser), cytoplasmic + 13 tRNA(Thr), cytoplasmic + 10 tRNA(Asp), cytoplasmic + KLMA 70278 peptide + 4 s_1583 + 13 s_1591  (cytoplasm)

15603. r_KLMA_70281_peptide_translation
   1149 ATP + 2298 H2O + 1149 GTP + 27 Val-tRNA(Val) + 35 Ile-tRNA(Ile) + 50 Leu-tRNA(Leu) + 12 Trp-tRNA(Trp) + 11 Met-tRNA(Met) + 8 Cys-tRNA(Cys) + 17 His-tRNA(His) + 22 Tyr-tRNA(Tyr) + 56 Ala-tRNA(Ala) + 13 Asn-tRNA(Asn) + 18 Gln-tRNA(Gln) + 33 Gly-tRNA(Gly) + 41 Lys-tRNA(Lys) + 23 Phe-tRNA(Phe) + 31 Pro-tRNA(Pro) + 34 Ser-tRNA(Ser) + 29 Thr-tRNA(Thr) + 47 Asp-tRNA(Asp) + 27 s_0428 + 40 s_0748 -> 2298 H+ + 1149 ADP + 2298 phosphate + 1149 GDP + 27 tRNA(Val), cytoplasmic + 35 tRNA(Ile), cytoplasmic + 50 tRNA(Leu), cytoplasmic + 12 tRNA(Trp), cytoplasmic + 11 tRNA(Met), cytoplasmic + 8 tRNA(Cys), cytoplasmic + 17 tRNA(His), cytoplasmic + 22 tRNA(Tyr), cytoplasmic + 56 tRNA(Ala), cytoplasmic + 13 tRNA(Asn), cytoplasmic + 18 tRNA(Gln), cytoplasmic + 33 tRNA(Gly), cytoplasmic + 41 tRNA(Lys), cytoplasmic + 23 tRNA(Phe), cytoplasmic + 31 tRNA(Pro), cytoplasmic + 34 tRNA(Ser), cytoplasmic + 29 tRNA(Thr), cytoplasmic + 47 tRNA(Asp), cytoplasmic + KLMA 70281 peptide + 27 s_1583 + 40 s_1591  (cytoplasm)

15604. r_KLMA_70286_peptide_translation
   1113 ATP + 2226 H2O + 1113 GTP + 19 Val-tRNA(Val) + 34 Ile-tRNA(Ile) + 49 Leu-tRNA(Leu) + 12 Trp-tRNA(Trp) + 15 Met-tRNA(Met) + 3 Cys-tRNA(Cys) + 13 His-tRNA(His) + 28 Tyr-tRNA(Tyr) + 32 Ala-tRNA(Ala) + 22 Asn-tRNA(Asn) + 15 Gln-tRNA(Gln) + 48 Gly-tRNA(Gly) + 41 Lys-tRNA(Lys) + 29 Phe-tRNA(Phe) + 35 Pro-tRNA(Pro) + 25 Ser-tRNA(Ser) + 36 Thr-tRNA(Thr) + 39 Asp-tRNA(Asp) + 19 s_0428 + 42 s_0748 -> 2226 H+ + 1113 ADP + 2226 phosphate + 1113 GDP + 19 tRNA(Val), cytoplasmic + 34 tRNA(Ile), cytoplasmic + 49 tRNA(Leu), cytoplasmic + 12 tRNA(Trp), cytoplasmic + 15 tRNA(Met), cytoplasmic + 3 tRNA(Cys), cytoplasmic + 13 tRNA(His), cytoplasmic + 28 tRNA(Tyr), cytoplasmic + 32 tRNA(Ala), cytoplasmic + 22 tRNA(Asn), cytoplasmic + 15 tRNA(Gln), cytoplasmic + 48 tRNA(Gly), cytoplasmic + 41 tRNA(Lys), cytoplasmic + 29 tRNA(Phe), cytoplasmic + 35 tRNA(Pro), cytoplasmic + 25 tRNA(Ser), cytoplasmic + 36 tRNA(Thr), cytoplasmic + 39 tRNA(Asp), cytoplasmic + KLMA 70286 peptide + 19 s_1583 + 42 s_1591  (cytoplasm)

15605. r_KLMA_70289_peptide_translation
   905 ATP + 1810 H2O + 905 GTP + 37 Val-tRNA(Val) + 27 Ile-tRNA(Ile) + 42 Leu-tRNA(Leu) + 17 Trp-tRNA(Trp) + 13 Met-tRNA(Met) + 14 Cys-tRNA(Cys) + 7 His-tRNA(His) + 21 Tyr-tRNA(Tyr) + 39 Ala-tRNA(Ala) + 18 Asn-tRNA(Asn) + 9 Gln-tRNA(Gln) + 50 Gly-tRNA(Gly) + 16 Lys-tRNA(Lys) + 28 Phe-tRNA(Phe) + 12 Pro-tRNA(Pro) + 26 Ser-tRNA(Ser) + 28 Thr-tRNA(Thr) + 19 Asp-tRNA(Asp) + 13 s_0428 + 16 s_0748 -> 1810 H+ + 905 ADP + 1810 phosphate + 905 GDP + 37 tRNA(Val), cytoplasmic + 27 tRNA(Ile), cytoplasmic + 42 tRNA(Leu), cytoplasmic + 17 tRNA(Trp), cytoplasmic + 13 tRNA(Met), cytoplasmic + 14 tRNA(Cys), cytoplasmic + 7 tRNA(His), cytoplasmic + 21 tRNA(Tyr), cytoplasmic + 39 tRNA(Ala), cytoplasmic + 18 tRNA(Asn), cytoplasmic + 9 tRNA(Gln), cytoplasmic + 50 tRNA(Gly), cytoplasmic + 16 tRNA(Lys), cytoplasmic + 28 tRNA(Phe), cytoplasmic + 12 tRNA(Pro), cytoplasmic + 26 tRNA(Ser), cytoplasmic + 28 tRNA(Thr), cytoplasmic + 19 tRNA(Asp), cytoplasmic + KLMA 70289 peptide + 13 s_1583 + 16 s_1591  (cytoplasm)

15606. r_KLMA_70295_peptide_translation
   101 ATP + 202 H2O + 101 GTP + 2 Val-tRNA(Val) + 2 Ile-tRNA(Ile) + 5 Leu-tRNA(Leu) + 2 Trp-tRNA(Trp) + 2 Met-tRNA(Met) + His-tRNA(His) + Tyr-tRNA(Tyr) + 6 Ala-tRNA(Ala) + 3 Asn-tRNA(Asn) + 8 Gln-tRNA(Gln) + Gly-tRNA(Gly) + 5 Lys-tRNA(Lys) + 3 Phe-tRNA(Phe) + 2 Pro-tRNA(Pro) + 3 Ser-tRNA(Ser) + Thr-tRNA(Thr) + 3 s_0748 -> 202 H+ + 101 ADP + 202 phosphate + 101 GDP + 2 tRNA(Val), cytoplasmic + 2 tRNA(Ile), cytoplasmic + 5 tRNA(Leu), cytoplasmic + 2 tRNA(Trp), cytoplasmic + 2 tRNA(Met), cytoplasmic + tRNA(His), cytoplasmic + tRNA(Tyr), cytoplasmic + 6 tRNA(Ala), cytoplasmic + 3 tRNA(Asn), cytoplasmic + 8 tRNA(Gln), cytoplasmic + tRNA(Gly), cytoplasmic + 5 tRNA(Lys), cytoplasmic + 3 tRNA(Phe), cytoplasmic + 2 tRNA(Pro), cytoplasmic + 3 tRNA(Ser), cytoplasmic + tRNA(Thr), cytoplasmic + KLMA 70295 peptide + 3 s_1591  (cytoplasm)

15607. r_KLMA_70301_peptide_translation
   721 ATP + 1442 H2O + 721 GTP + 28 Val-tRNA(Val) + 17 Ile-tRNA(Ile) + 46 Leu-tRNA(Leu) + 4 Trp-tRNA(Trp) + 5 Met-tRNA(Met) + 2 His-tRNA(His) + 14 Tyr-tRNA(Tyr) + 25 Ala-tRNA(Ala) + 15 Asn-tRNA(Asn) + 20 Gln-tRNA(Gln) + 24 Gly-tRNA(Gly) + 33 Lys-tRNA(Lys) + 19 Phe-tRNA(Phe) + 10 Pro-tRNA(Pro) + 31 Ser-tRNA(Ser) + 21 Thr-tRNA(Thr) + 10 Asp-tRNA(Asp) + 16 s_0428 + 20 s_0748 -> 1442 H+ + 721 ADP + 1442 phosphate + 721 GDP + 28 tRNA(Val), cytoplasmic + 17 tRNA(Ile), cytoplasmic + 46 tRNA(Leu), cytoplasmic + 4 tRNA(Trp), cytoplasmic + 5 tRNA(Met), cytoplasmic + 2 tRNA(His), cytoplasmic + 14 tRNA(Tyr), cytoplasmic + 25 tRNA(Ala), cytoplasmic + 15 tRNA(Asn), cytoplasmic + 20 tRNA(Gln), cytoplasmic + 24 tRNA(Gly), cytoplasmic + 33 tRNA(Lys), cytoplasmic + 19 tRNA(Phe), cytoplasmic + 10 tRNA(Pro), cytoplasmic + 31 tRNA(Ser), cytoplasmic + 21 tRNA(Thr), cytoplasmic + 10 tRNA(Asp), cytoplasmic + KLMA 70301 peptide + 16 s_1583 + 20 s_1591  (cytoplasm)

15608. r_KLMA_70307_peptide_translation
   739 ATP + 1478 H2O + 739 GTP + 17 Val-tRNA(Val) + 22 Ile-tRNA(Ile) + 36 Leu-tRNA(Leu) + 11 Trp-tRNA(Trp) + 8 Met-tRNA(Met) + 3 Cys-tRNA(Cys) + 11 His-tRNA(His) + 11 Tyr-tRNA(Tyr) + 16 Ala-tRNA(Ala) + 10 Asn-tRNA(Asn) + 10 Gln-tRNA(Gln) + 15 Gly-tRNA(Gly) + 38 Lys-tRNA(Lys) + 16 Phe-tRNA(Phe) + 17 Pro-tRNA(Pro) + 22 Ser-tRNA(Ser) + 34 Thr-tRNA(Thr) + 24 Asp-tRNA(Asp) + 24 s_0428 + 24 s_0748 -> 1478 H+ + 739 ADP + 1478 phosphate + 739 GDP + 17 tRNA(Val), cytoplasmic + 22 tRNA(Ile), cytoplasmic + 36 tRNA(Leu), cytoplasmic + 11 tRNA(Trp), cytoplasmic + 8 tRNA(Met), cytoplasmic + 3 tRNA(Cys), cytoplasmic + 11 tRNA(His), cytoplasmic + 11 tRNA(Tyr), cytoplasmic + 16 tRNA(Ala), cytoplasmic + 10 tRNA(Asn), cytoplasmic + 10 tRNA(Gln), cytoplasmic + 15 tRNA(Gly), cytoplasmic + 38 tRNA(Lys), cytoplasmic + 16 tRNA(Phe), cytoplasmic + 17 tRNA(Pro), cytoplasmic + 22 tRNA(Ser), cytoplasmic + 34 tRNA(Thr), cytoplasmic + 24 tRNA(Asp), cytoplasmic + KLMA 70307 peptide + 24 s_1583 + 24 s_1591  (cytoplasm)

15609. r_KLMA_70312_peptide_translation
   1507 ATP + 3014 H2O + 1507 GTP + 42 Val-tRNA(Val) + 54 Ile-tRNA(Ile) + 79 Leu-tRNA(Leu) + 4 Trp-tRNA(Trp) + 15 Met-tRNA(Met) + 11 Cys-tRNA(Cys) + 18 His-tRNA(His) + 29 Tyr-tRNA(Tyr) + 35 Ala-tRNA(Ala) + 40 Asn-tRNA(Asn) + 23 Gln-tRNA(Gln) + 47 Gly-tRNA(Gly) + 60 Lys-tRNA(Lys) + 31 Phe-tRNA(Phe) + 31 Pro-tRNA(Pro) + 67 Ser-tRNA(Ser) + 52 Thr-tRNA(Thr) + 36 Asp-tRNA(Asp) + 29 s_0428 + 50 s_0748 -> 3014 H+ + 1507 ADP + 3014 phosphate + 1507 GDP + 42 tRNA(Val), cytoplasmic + 54 tRNA(Ile), cytoplasmic + 79 tRNA(Leu), cytoplasmic + 4 tRNA(Trp), cytoplasmic + 15 tRNA(Met), cytoplasmic + 11 tRNA(Cys), cytoplasmic + 18 tRNA(His), cytoplasmic + 29 tRNA(Tyr), cytoplasmic + 35 tRNA(Ala), cytoplasmic + 40 tRNA(Asn), cytoplasmic + 23 tRNA(Gln), cytoplasmic + 47 tRNA(Gly), cytoplasmic + 60 tRNA(Lys), cytoplasmic + 31 tRNA(Phe), cytoplasmic + 31 tRNA(Pro), cytoplasmic + 67 tRNA(Ser), cytoplasmic + 52 tRNA(Thr), cytoplasmic + 36 tRNA(Asp), cytoplasmic + KLMA 70312 peptide + 29 s_1583 + 50 s_1591  (cytoplasm)

15610. r_KLMA_70313_peptide_translation
   1077 ATP + 2154 H2O + 1077 GTP + 43 Val-tRNA(Val) + 30 Ile-tRNA(Ile) + 54 Leu-tRNA(Leu) + 3 Trp-tRNA(Trp) + 13 Met-tRNA(Met) + 4 Cys-tRNA(Cys) + 12 His-tRNA(His) + 18 Tyr-tRNA(Tyr) + 34 Ala-tRNA(Ala) + 33 Asn-tRNA(Asn) + 14 Gln-tRNA(Gln) + 43 Gly-tRNA(Gly) + 45 Lys-tRNA(Lys) + 22 Phe-tRNA(Phe) + 27 Pro-tRNA(Pro) + 37 Ser-tRNA(Ser) + 27 Thr-tRNA(Thr) + 31 Asp-tRNA(Asp) + 23 s_0428 + 25 s_0748 -> 2154 H+ + 1077 ADP + 2154 phosphate + 1077 GDP + 43 tRNA(Val), cytoplasmic + 30 tRNA(Ile), cytoplasmic + 54 tRNA(Leu), cytoplasmic + 3 tRNA(Trp), cytoplasmic + 13 tRNA(Met), cytoplasmic + 4 tRNA(Cys), cytoplasmic + 12 tRNA(His), cytoplasmic + 18 tRNA(Tyr), cytoplasmic + 34 tRNA(Ala), cytoplasmic + 33 tRNA(Asn), cytoplasmic + 14 tRNA(Gln), cytoplasmic + 43 tRNA(Gly), cytoplasmic + 45 tRNA(Lys), cytoplasmic + 22 tRNA(Phe), cytoplasmic + 27 tRNA(Pro), cytoplasmic + 37 tRNA(Ser), cytoplasmic + 27 tRNA(Thr), cytoplasmic + 31 tRNA(Asp), cytoplasmic + KLMA 70313 peptide + 23 s_1583 + 25 s_1591  (cytoplasm)

15611. r_KLMA_70339_peptide_translation
   945 ATP + 1890 H2O + 945 GTP + 37 Val-tRNA(Val) + 28 Ile-tRNA(Ile) + 44 Leu-tRNA(Leu) + 9 Trp-tRNA(Trp) + 9 Met-tRNA(Met) + 7 Cys-tRNA(Cys) + 14 His-tRNA(His) + 15 Tyr-tRNA(Tyr) + 17 Ala-tRNA(Ala) + 21 Asn-tRNA(Asn) + 14 Gln-tRNA(Gln) + 28 Gly-tRNA(Gly) + 38 Lys-tRNA(Lys) + 22 Phe-tRNA(Phe) + 18 Pro-tRNA(Pro) + 34 Ser-tRNA(Ser) + 23 Thr-tRNA(Thr) + 32 Asp-tRNA(Asp) + 25 s_0428 + 37 s_0748 -> 1890 H+ + 945 ADP + 1890 phosphate + 945 GDP + 37 tRNA(Val), cytoplasmic + 28 tRNA(Ile), cytoplasmic + 44 tRNA(Leu), cytoplasmic + 9 tRNA(Trp), cytoplasmic + 9 tRNA(Met), cytoplasmic + 7 tRNA(Cys), cytoplasmic + 14 tRNA(His), cytoplasmic + 15 tRNA(Tyr), cytoplasmic + 17 tRNA(Ala), cytoplasmic + 21 tRNA(Asn), cytoplasmic + 14 tRNA(Gln), cytoplasmic + 28 tRNA(Gly), cytoplasmic + 38 tRNA(Lys), cytoplasmic + 22 tRNA(Phe), cytoplasmic + 18 tRNA(Pro), cytoplasmic + 34 tRNA(Ser), cytoplasmic + 23 tRNA(Thr), cytoplasmic + 32 tRNA(Asp), cytoplasmic + KLMA 70339 peptide + 25 s_1583 + 37 s_1591  (cytoplasm)

15612. r_KLMA_70349_peptide_translation
   665 ATP + 1330 H2O + 665 GTP + 21 Val-tRNA(Val) + 18 Ile-tRNA(Ile) + 31 Leu-tRNA(Leu) + 3 Trp-tRNA(Trp) + 6 Met-tRNA(Met) + 6 Cys-tRNA(Cys) + 13 His-tRNA(His) + 7 Tyr-tRNA(Tyr) + 34 Ala-tRNA(Ala) + 9 Asn-tRNA(Asn) + 17 Gln-tRNA(Gln) + 28 Gly-tRNA(Gly) + 16 Lys-tRNA(Lys) + 7 Phe-tRNA(Phe) + 15 Pro-tRNA(Pro) + 20 Ser-tRNA(Ser) + 18 Thr-tRNA(Thr) + 21 Asp-tRNA(Asp) + 20 s_0428 + 22 s_0748 -> 1330 H+ + 665 ADP + 1330 phosphate + 665 GDP + 21 tRNA(Val), cytoplasmic + 18 tRNA(Ile), cytoplasmic + 31 tRNA(Leu), cytoplasmic + 3 tRNA(Trp), cytoplasmic + 6 tRNA(Met), cytoplasmic + 6 tRNA(Cys), cytoplasmic + 13 tRNA(His), cytoplasmic + 7 tRNA(Tyr), cytoplasmic + 34 tRNA(Ala), cytoplasmic + 9 tRNA(Asn), cytoplasmic + 17 tRNA(Gln), cytoplasmic + 28 tRNA(Gly), cytoplasmic + 16 tRNA(Lys), cytoplasmic + 7 tRNA(Phe), cytoplasmic + 15 tRNA(Pro), cytoplasmic + 20 tRNA(Ser), cytoplasmic + 18 tRNA(Thr), cytoplasmic + 21 tRNA(Asp), cytoplasmic + KLMA 70349 peptide + 20 s_1583 + 22 s_1591  (cytoplasm)

15613. r_KLMA_70354_peptide_translation
   613 ATP + 1226 H2O + 613 GTP + 19 Val-tRNA(Val) + 15 Ile-tRNA(Ile) + 27 Leu-tRNA(Leu) + 3 Trp-tRNA(Trp) + 12 Met-tRNA(Met) + 2 Cys-tRNA(Cys) + 13 Tyr-tRNA(Tyr) + 36 Ala-tRNA(Ala) + 11 Asn-tRNA(Asn) + 10 Gln-tRNA(Gln) + 33 Gly-tRNA(Gly) + 26 Lys-tRNA(Lys) + 23 Phe-tRNA(Phe) + 5 Pro-tRNA(Pro) + 20 Ser-tRNA(Ser) + 13 Thr-tRNA(Thr) + 14 Asp-tRNA(Asp) + 16 s_0428 + 8 s_0748 -> 1226 H+ + 613 ADP + 1226 phosphate + 613 GDP + 19 tRNA(Val), cytoplasmic + 15 tRNA(Ile), cytoplasmic + 27 tRNA(Leu), cytoplasmic + 3 tRNA(Trp), cytoplasmic + 12 tRNA(Met), cytoplasmic + 2 tRNA(Cys), cytoplasmic + 13 tRNA(Tyr), cytoplasmic + 36 tRNA(Ala), cytoplasmic + 11 tRNA(Asn), cytoplasmic + 10 tRNA(Gln), cytoplasmic + 33 tRNA(Gly), cytoplasmic + 26 tRNA(Lys), cytoplasmic + 23 tRNA(Phe), cytoplasmic + 5 tRNA(Pro), cytoplasmic + 20 tRNA(Ser), cytoplasmic + 13 tRNA(Thr), cytoplasmic + 14 tRNA(Asp), cytoplasmic + KLMA 70354 peptide + 16 s_1583 + 8 s_1591  (cytoplasm)

15614. r_KLMA_70359_peptide_translation
   1949 ATP + 3898 H2O + 1949 GTP + 78 Val-tRNA(Val) + 78 Ile-tRNA(Ile) + 82 Leu-tRNA(Leu) + 2 Trp-tRNA(Trp) + 19 Met-tRNA(Met) + 12 Cys-tRNA(Cys) + 21 His-tRNA(His) + 26 Tyr-tRNA(Tyr) + 84 Ala-tRNA(Ala) + 40 Asn-tRNA(Asn) + 33 Gln-tRNA(Gln) + 77 Gly-tRNA(Gly) + 84 Lys-tRNA(Lys) + 27 Phe-tRNA(Phe) + 50 Pro-tRNA(Pro) + 49 Ser-tRNA(Ser) + 57 Thr-tRNA(Thr) + 51 Asp-tRNA(Asp) + 40 s_0428 + 64 s_0748 -> 3898 H+ + 1949 ADP + 3898 phosphate + 1949 GDP + 78 tRNA(Val), cytoplasmic + 78 tRNA(Ile), cytoplasmic + 82 tRNA(Leu), cytoplasmic + 2 tRNA(Trp), cytoplasmic + 19 tRNA(Met), cytoplasmic + 12 tRNA(Cys), cytoplasmic + 21 tRNA(His), cytoplasmic + 26 tRNA(Tyr), cytoplasmic + 84 tRNA(Ala), cytoplasmic + 40 tRNA(Asn), cytoplasmic + 33 tRNA(Gln), cytoplasmic + 77 tRNA(Gly), cytoplasmic + 84 tRNA(Lys), cytoplasmic + 27 tRNA(Phe), cytoplasmic + 50 tRNA(Pro), cytoplasmic + 49 tRNA(Ser), cytoplasmic + 57 tRNA(Thr), cytoplasmic + 51 tRNA(Asp), cytoplasmic + KLMA 70359 peptide + 40 s_1583 + 64 s_1591  (cytoplasm)

15615. r_KLMA_70370_peptide_translation
   561 ATP + 1122 H2O + 561 GTP + 24 Val-tRNA(Val) + 18 Ile-tRNA(Ile) + 27 Leu-tRNA(Leu) + 5 Trp-tRNA(Trp) + 8 Met-tRNA(Met) + 7 Cys-tRNA(Cys) + 9 His-tRNA(His) + 13 Tyr-tRNA(Tyr) + 16 Ala-tRNA(Ala) + 14 Asn-tRNA(Asn) + 14 Gln-tRNA(Gln) + 14 Gly-tRNA(Gly) + 15 Lys-tRNA(Lys) + 9 Phe-tRNA(Phe) + 11 Pro-tRNA(Pro) + 17 Ser-tRNA(Ser) + 11 Thr-tRNA(Thr) + 20 Asp-tRNA(Asp) + 14 s_0428 + 14 s_0748 -> 1122 H+ + 561 ADP + 1122 phosphate + 561 GDP + 24 tRNA(Val), cytoplasmic + 18 tRNA(Ile), cytoplasmic + 27 tRNA(Leu), cytoplasmic + 5 tRNA(Trp), cytoplasmic + 8 tRNA(Met), cytoplasmic + 7 tRNA(Cys), cytoplasmic + 9 tRNA(His), cytoplasmic + 13 tRNA(Tyr), cytoplasmic + 16 tRNA(Ala), cytoplasmic + 14 tRNA(Asn), cytoplasmic + 14 tRNA(Gln), cytoplasmic + 14 tRNA(Gly), cytoplasmic + 15 tRNA(Lys), cytoplasmic + 9 tRNA(Phe), cytoplasmic + 11 tRNA(Pro), cytoplasmic + 17 tRNA(Ser), cytoplasmic + 11 tRNA(Thr), cytoplasmic + 20 tRNA(Asp), cytoplasmic + KLMA 70370 peptide + 14 s_1583 + 14 s_1591  (cytoplasm)

15616. r_KLMA_70371_peptide_translation
   1113 ATP + 2226 H2O + 1113 GTP + 19 Val-tRNA(Val) + 34 Ile-tRNA(Ile) + 49 Leu-tRNA(Leu) + 12 Trp-tRNA(Trp) + 15 Met-tRNA(Met) + 3 Cys-tRNA(Cys) + 13 His-tRNA(His) + 28 Tyr-tRNA(Tyr) + 32 Ala-tRNA(Ala) + 22 Asn-tRNA(Asn) + 15 Gln-tRNA(Gln) + 48 Gly-tRNA(Gly) + 41 Lys-tRNA(Lys) + 29 Phe-tRNA(Phe) + 35 Pro-tRNA(Pro) + 25 Ser-tRNA(Ser) + 36 Thr-tRNA(Thr) + 39 Asp-tRNA(Asp) + 19 s_0428 + 42 s_0748 -> 2226 H+ + 1113 ADP + 2226 phosphate + 1113 GDP + 19 tRNA(Val), cytoplasmic + 34 tRNA(Ile), cytoplasmic + 49 tRNA(Leu), cytoplasmic + 12 tRNA(Trp), cytoplasmic + 15 tRNA(Met), cytoplasmic + 3 tRNA(Cys), cytoplasmic + 13 tRNA(His), cytoplasmic + 28 tRNA(Tyr), cytoplasmic + 32 tRNA(Ala), cytoplasmic + 22 tRNA(Asn), cytoplasmic + 15 tRNA(Gln), cytoplasmic + 48 tRNA(Gly), cytoplasmic + 41 tRNA(Lys), cytoplasmic + 29 tRNA(Phe), cytoplasmic + 35 tRNA(Pro), cytoplasmic + 25 tRNA(Ser), cytoplasmic + 36 tRNA(Thr), cytoplasmic + 39 tRNA(Asp), cytoplasmic + KLMA 70371 peptide + 19 s_1583 + 42 s_1591  (cytoplasm)

15617. r_KLMA_70377_peptide_translation
   1095 ATP + 2190 H2O + 1095 GTP + 31 Val-tRNA(Val) + 35 Ile-tRNA(Ile) + 49 Leu-tRNA(Leu) + 4 Trp-tRNA(Trp) + 16 Met-tRNA(Met) + 3 Cys-tRNA(Cys) + 16 His-tRNA(His) + 18 Tyr-tRNA(Tyr) + 47 Ala-tRNA(Ala) + 21 Asn-tRNA(Asn) + 20 Gln-tRNA(Gln) + 43 Gly-tRNA(Gly) + 32 Lys-tRNA(Lys) + 21 Phe-tRNA(Phe) + 17 Pro-tRNA(Pro) + 43 Ser-tRNA(Ser) + 36 Thr-tRNA(Thr) + 39 Asp-tRNA(Asp) + 23 s_0428 + 33 s_0748 -> 2190 H+ + 1095 ADP + 2190 phosphate + 1095 GDP + 31 tRNA(Val), cytoplasmic + 35 tRNA(Ile), cytoplasmic + 49 tRNA(Leu), cytoplasmic + 4 tRNA(Trp), cytoplasmic + 16 tRNA(Met), cytoplasmic + 3 tRNA(Cys), cytoplasmic + 16 tRNA(His), cytoplasmic + 18 tRNA(Tyr), cytoplasmic + 47 tRNA(Ala), cytoplasmic + 21 tRNA(Asn), cytoplasmic + 20 tRNA(Gln), cytoplasmic + 43 tRNA(Gly), cytoplasmic + 32 tRNA(Lys), cytoplasmic + 21 tRNA(Phe), cytoplasmic + 17 tRNA(Pro), cytoplasmic + 43 tRNA(Ser), cytoplasmic + 36 tRNA(Thr), cytoplasmic + 39 tRNA(Asp), cytoplasmic + KLMA 70377 peptide + 23 s_1583 + 33 s_1591  (cytoplasm)

15618. r_KLMA_70381_peptide_translation
   1269 ATP + 2538 H2O + 1269 GTP + 44 Val-tRNA(Val) + 45 Ile-tRNA(Ile) + 54 Leu-tRNA(Leu) + 11 Trp-tRNA(Trp) + 18 Met-tRNA(Met) + 11 Cys-tRNA(Cys) + 13 His-tRNA(His) + 29 Tyr-tRNA(Tyr) + 49 Ala-tRNA(Ala) + 33 Asn-tRNA(Asn) + 21 Gln-tRNA(Gln) + 41 Gly-tRNA(Gly) + 34 Lys-tRNA(Lys) + 46 Phe-tRNA(Phe) + 28 Pro-tRNA(Pro) + 46 Ser-tRNA(Ser) + 34 Thr-tRNA(Thr) + 24 Asp-tRNA(Asp) + 19 s_0428 + 34 s_0748 -> 2538 H+ + 1269 ADP + 2538 phosphate + 1269 GDP + 44 tRNA(Val), cytoplasmic + 45 tRNA(Ile), cytoplasmic + 54 tRNA(Leu), cytoplasmic + 11 tRNA(Trp), cytoplasmic + 18 tRNA(Met), cytoplasmic + 11 tRNA(Cys), cytoplasmic + 13 tRNA(His), cytoplasmic + 29 tRNA(Tyr), cytoplasmic + 49 tRNA(Ala), cytoplasmic + 33 tRNA(Asn), cytoplasmic + 21 tRNA(Gln), cytoplasmic + 41 tRNA(Gly), cytoplasmic + 34 tRNA(Lys), cytoplasmic + 46 tRNA(Phe), cytoplasmic + 28 tRNA(Pro), cytoplasmic + 46 tRNA(Ser), cytoplasmic + 34 tRNA(Thr), cytoplasmic + 24 tRNA(Asp), cytoplasmic + KLMA 70381 peptide + 19 s_1583 + 34 s_1591  (cytoplasm)

15619. r_KLMA_70382_peptide_translation
   1263 ATP + 2526 H2O + 1263 GTP + 43 Val-tRNA(Val) + 50 Ile-tRNA(Ile) + 53 Leu-tRNA(Leu) + 11 Trp-tRNA(Trp) + 17 Met-tRNA(Met) + 11 Cys-tRNA(Cys) + 13 His-tRNA(His) + 31 Tyr-tRNA(Tyr) + 54 Ala-tRNA(Ala) + 33 Asn-tRNA(Asn) + 21 Gln-tRNA(Gln) + 37 Gly-tRNA(Gly) + 34 Lys-tRNA(Lys) + 45 Phe-tRNA(Phe) + 28 Pro-tRNA(Pro) + 48 Ser-tRNA(Ser) + 31 Thr-tRNA(Thr) + 22 Asp-tRNA(Asp) + 16 s_0428 + 33 s_0748 -> 2526 H+ + 1263 ADP + 2526 phosphate + 1263 GDP + 43 tRNA(Val), cytoplasmic + 50 tRNA(Ile), cytoplasmic + 53 tRNA(Leu), cytoplasmic + 11 tRNA(Trp), cytoplasmic + 17 tRNA(Met), cytoplasmic + 11 tRNA(Cys), cytoplasmic + 13 tRNA(His), cytoplasmic + 31 tRNA(Tyr), cytoplasmic + 54 tRNA(Ala), cytoplasmic + 33 tRNA(Asn), cytoplasmic + 21 tRNA(Gln), cytoplasmic + 37 tRNA(Gly), cytoplasmic + 34 tRNA(Lys), cytoplasmic + 45 tRNA(Phe), cytoplasmic + 28 tRNA(Pro), cytoplasmic + 48 tRNA(Ser), cytoplasmic + 31 tRNA(Thr), cytoplasmic + 22 tRNA(Asp), cytoplasmic + KLMA 70382 peptide + 16 s_1583 + 33 s_1591  (cytoplasm)

15620. r_KLMA_70383_peptide_translation
   1269 ATP + 2538 H2O + 1269 GTP + 46 Val-tRNA(Val) + 51 Ile-tRNA(Ile) + 47 Leu-tRNA(Leu) + 11 Trp-tRNA(Trp) + 17 Met-tRNA(Met) + 11 Cys-tRNA(Cys) + 15 His-tRNA(His) + 31 Tyr-tRNA(Tyr) + 50 Ala-tRNA(Ala) + 31 Asn-tRNA(Asn) + 18 Gln-tRNA(Gln) + 38 Gly-tRNA(Gly) + 33 Lys-tRNA(Lys) + 46 Phe-tRNA(Phe) + 28 Pro-tRNA(Pro) + 51 Ser-tRNA(Ser) + 35 Thr-tRNA(Thr) + 24 Asp-tRNA(Asp) + 18 s_0428 + 33 s_0748 -> 2538 H+ + 1269 ADP + 2538 phosphate + 1269 GDP + 46 tRNA(Val), cytoplasmic + 51 tRNA(Ile), cytoplasmic + 47 tRNA(Leu), cytoplasmic + 11 tRNA(Trp), cytoplasmic + 17 tRNA(Met), cytoplasmic + 11 tRNA(Cys), cytoplasmic + 15 tRNA(His), cytoplasmic + 31 tRNA(Tyr), cytoplasmic + 50 tRNA(Ala), cytoplasmic + 31 tRNA(Asn), cytoplasmic + 18 tRNA(Gln), cytoplasmic + 38 tRNA(Gly), cytoplasmic + 33 tRNA(Lys), cytoplasmic + 46 tRNA(Phe), cytoplasmic + 28 tRNA(Pro), cytoplasmic + 51 tRNA(Ser), cytoplasmic + 35 tRNA(Thr), cytoplasmic + 24 tRNA(Asp), cytoplasmic + KLMA 70383 peptide + 18 s_1583 + 33 s_1591  (cytoplasm)

15621. r_KLMA_70384_peptide_translation
   1159 ATP + 2318 H2O + 1159 GTP + 48 Val-tRNA(Val) + 51 Ile-tRNA(Ile) + 52 Leu-tRNA(Leu) + 17 Trp-tRNA(Trp) + 21 Met-tRNA(Met) + 9 Cys-tRNA(Cys) + 5 His-tRNA(His) + 16 Tyr-tRNA(Tyr) + 48 Ala-tRNA(Ala) + 19 Asn-tRNA(Asn) + 16 Gln-tRNA(Gln) + 50 Gly-tRNA(Gly) + 20 Lys-tRNA(Lys) + 35 Phe-tRNA(Phe) + 21 Pro-tRNA(Pro) + 61 Ser-tRNA(Ser) + 30 Thr-tRNA(Thr) + 27 Asp-tRNA(Asp) + 15 s_0428 + 18 s_0748 -> 2318 H+ + 1159 ADP + 2318 phosphate + 1159 GDP + 48 tRNA(Val), cytoplasmic + 51 tRNA(Ile), cytoplasmic + 52 tRNA(Leu), cytoplasmic + 17 tRNA(Trp), cytoplasmic + 21 tRNA(Met), cytoplasmic + 9 tRNA(Cys), cytoplasmic + 5 tRNA(His), cytoplasmic + 16 tRNA(Tyr), cytoplasmic + 48 tRNA(Ala), cytoplasmic + 19 tRNA(Asn), cytoplasmic + 16 tRNA(Gln), cytoplasmic + 50 tRNA(Gly), cytoplasmic + 20 tRNA(Lys), cytoplasmic + 35 tRNA(Phe), cytoplasmic + 21 tRNA(Pro), cytoplasmic + 61 tRNA(Ser), cytoplasmic + 30 tRNA(Thr), cytoplasmic + 27 tRNA(Asp), cytoplasmic + KLMA 70384 peptide + 15 s_1583 + 18 s_1591  (cytoplasm)

15622. r_KLMA_70385_peptide_translation
   625 ATP + 1250 H2O + 625 GTP + 38 Val-tRNA(Val) + 17 Ile-tRNA(Ile) + 26 Leu-tRNA(Leu) + 2 Trp-tRNA(Trp) + 6 Met-tRNA(Met) + 3 Cys-tRNA(Cys) + 2 His-tRNA(His) + 9 Tyr-tRNA(Tyr) + 18 Ala-tRNA(Ala) + 13 Asn-tRNA(Asn) + 15 Gln-tRNA(Gln) + 17 Gly-tRNA(Gly) + 22 Lys-tRNA(Lys) + 15 Phe-tRNA(Phe) + 14 Pro-tRNA(Pro) + 23 Ser-tRNA(Ser) + 18 Thr-tRNA(Thr) + 20 Asp-tRNA(Asp) + 15 s_0428 + 19 s_0748 -> 1250 H+ + 625 ADP + 1250 phosphate + 625 GDP + 38 tRNA(Val), cytoplasmic + 17 tRNA(Ile), cytoplasmic + 26 tRNA(Leu), cytoplasmic + 2 tRNA(Trp), cytoplasmic + 6 tRNA(Met), cytoplasmic + 3 tRNA(Cys), cytoplasmic + 2 tRNA(His), cytoplasmic + 9 tRNA(Tyr), cytoplasmic + 18 tRNA(Ala), cytoplasmic + 13 tRNA(Asn), cytoplasmic + 15 tRNA(Gln), cytoplasmic + 17 tRNA(Gly), cytoplasmic + 22 tRNA(Lys), cytoplasmic + 15 tRNA(Phe), cytoplasmic + 14 tRNA(Pro), cytoplasmic + 23 tRNA(Ser), cytoplasmic + 18 tRNA(Thr), cytoplasmic + 20 tRNA(Asp), cytoplasmic + KLMA 70385 peptide + 15 s_1583 + 19 s_1591  (cytoplasm)

15623. r_KLMA_70404_peptide_translation
   637 ATP + 1274 H2O + 637 GTP + 17 Val-tRNA(Val) + 15 Ile-tRNA(Ile) + 33 Leu-tRNA(Leu) + 8 Trp-tRNA(Trp) + 6 Met-tRNA(Met) + 6 Cys-tRNA(Cys) + 15 His-tRNA(His) + 15 Tyr-tRNA(Tyr) + 17 Ala-tRNA(Ala) + 12 Asn-tRNA(Asn) + 19 Gln-tRNA(Gln) + 18 Gly-tRNA(Gly) + 8 Lys-tRNA(Lys) + 16 Phe-tRNA(Phe) + 15 Pro-tRNA(Pro) + 22 Ser-tRNA(Ser) + 15 Thr-tRNA(Thr) + 16 Asp-tRNA(Asp) + 20 s_0428 + 25 s_0748 -> 1274 H+ + 637 ADP + 1274 phosphate + 637 GDP + 17 tRNA(Val), cytoplasmic + 15 tRNA(Ile), cytoplasmic + 33 tRNA(Leu), cytoplasmic + 8 tRNA(Trp), cytoplasmic + 6 tRNA(Met), cytoplasmic + 6 tRNA(Cys), cytoplasmic + 15 tRNA(His), cytoplasmic + 15 tRNA(Tyr), cytoplasmic + 17 tRNA(Ala), cytoplasmic + 12 tRNA(Asn), cytoplasmic + 19 tRNA(Gln), cytoplasmic + 18 tRNA(Gly), cytoplasmic + 8 tRNA(Lys), cytoplasmic + 16 tRNA(Phe), cytoplasmic + 15 tRNA(Pro), cytoplasmic + 22 tRNA(Ser), cytoplasmic + 15 tRNA(Thr), cytoplasmic + 16 tRNA(Asp), cytoplasmic + KLMA 70404 peptide + 20 s_1583 + 25 s_1591  (cytoplasm)

15624. r_KLMA_70424_peptide_translation
   1131 ATP + 2262 H2O + 1131 GTP + 42 Val-tRNA(Val) + 32 Ile-tRNA(Ile) + 70 Leu-tRNA(Leu) + 7 Trp-tRNA(Trp) + 12 Met-tRNA(Met) + 6 Cys-tRNA(Cys) + 20 His-tRNA(His) + 23 Tyr-tRNA(Tyr) + 42 Ala-tRNA(Ala) + 20 Asn-tRNA(Asn) + 20 Gln-tRNA(Gln) + 36 Gly-tRNA(Gly) + 24 Lys-tRNA(Lys) + 43 Phe-tRNA(Phe) + 18 Pro-tRNA(Pro) + 47 Ser-tRNA(Ser) + 32 Thr-tRNA(Thr) + 24 Asp-tRNA(Asp) + 23 s_0428 + 24 s_0748 -> 2262 H+ + 1131 ADP + 2262 phosphate + 1131 GDP + 42 tRNA(Val), cytoplasmic + 32 tRNA(Ile), cytoplasmic + 70 tRNA(Leu), cytoplasmic + 7 tRNA(Trp), cytoplasmic + 12 tRNA(Met), cytoplasmic + 6 tRNA(Cys), cytoplasmic + 20 tRNA(His), cytoplasmic + 23 tRNA(Tyr), cytoplasmic + 42 tRNA(Ala), cytoplasmic + 20 tRNA(Asn), cytoplasmic + 20 tRNA(Gln), cytoplasmic + 36 tRNA(Gly), cytoplasmic + 24 tRNA(Lys), cytoplasmic + 43 tRNA(Phe), cytoplasmic + 18 tRNA(Pro), cytoplasmic + 47 tRNA(Ser), cytoplasmic + 32 tRNA(Thr), cytoplasmic + 24 tRNA(Asp), cytoplasmic + KLMA 70424 peptide + 23 s_1583 + 24 s_1591  (cytoplasm)

15625. r_KLMA_70426_peptide_translation
   1869 ATP + 3738 H2O + 1869 GTP + 76 Val-tRNA(Val) + 47 Ile-tRNA(Ile) + 79 Leu-tRNA(Leu) + 10 Trp-tRNA(Trp) + 13 Met-tRNA(Met) + 7 Cys-tRNA(Cys) + 21 His-tRNA(His) + 27 Tyr-tRNA(Tyr) + 97 Ala-tRNA(Ala) + 42 Asn-tRNA(Asn) + 38 Gln-tRNA(Gln) + 79 Gly-tRNA(Gly) + 56 Lys-tRNA(Lys) + 45 Phe-tRNA(Phe) + 40 Pro-tRNA(Pro) + 68 Ser-tRNA(Ser) + 53 Thr-tRNA(Thr) + 42 Asp-tRNA(Asp) + 48 s_0428 + 46 s_0748 -> 3738 H+ + 1869 ADP + 3738 phosphate + 1869 GDP + 76 tRNA(Val), cytoplasmic + 47 tRNA(Ile), cytoplasmic + 79 tRNA(Leu), cytoplasmic + 10 tRNA(Trp), cytoplasmic + 13 tRNA(Met), cytoplasmic + 7 tRNA(Cys), cytoplasmic + 21 tRNA(His), cytoplasmic + 27 tRNA(Tyr), cytoplasmic + 97 tRNA(Ala), cytoplasmic + 42 tRNA(Asn), cytoplasmic + 38 tRNA(Gln), cytoplasmic + 79 tRNA(Gly), cytoplasmic + 56 tRNA(Lys), cytoplasmic + 45 tRNA(Phe), cytoplasmic + 40 tRNA(Pro), cytoplasmic + 68 tRNA(Ser), cytoplasmic + 53 tRNA(Thr), cytoplasmic + 42 tRNA(Asp), cytoplasmic + KLMA 70426 peptide + 48 s_1583 + 46 s_1591  (cytoplasm)

15626. r_KLMA_70427_peptide_translation
   773 ATP + 1546 H2O + 773 GTP + 21 Val-tRNA(Val) + 19 Ile-tRNA(Ile) + 29 Leu-tRNA(Leu) + 7 Trp-tRNA(Trp) + 11 Met-tRNA(Met) + 7 Cys-tRNA(Cys) + 15 His-tRNA(His) + 24 Tyr-tRNA(Tyr) + 11 Ala-tRNA(Ala) + 22 Asn-tRNA(Asn) + 13 Gln-tRNA(Gln) + 20 Gly-tRNA(Gly) + 14 Lys-tRNA(Lys) + 27 Phe-tRNA(Phe) + 24 Pro-tRNA(Pro) + 25 Ser-tRNA(Ser) + 21 Thr-tRNA(Thr) + 24 Asp-tRNA(Asp) + 23 s_0428 + 29 s_0748 -> 1546 H+ + 773 ADP + 1546 phosphate + 773 GDP + 21 tRNA(Val), cytoplasmic + 19 tRNA(Ile), cytoplasmic + 29 tRNA(Leu), cytoplasmic + 7 tRNA(Trp), cytoplasmic + 11 tRNA(Met), cytoplasmic + 7 tRNA(Cys), cytoplasmic + 15 tRNA(His), cytoplasmic + 24 tRNA(Tyr), cytoplasmic + 11 tRNA(Ala), cytoplasmic + 22 tRNA(Asn), cytoplasmic + 13 tRNA(Gln), cytoplasmic + 20 tRNA(Gly), cytoplasmic + 14 tRNA(Lys), cytoplasmic + 27 tRNA(Phe), cytoplasmic + 24 tRNA(Pro), cytoplasmic + 25 tRNA(Ser), cytoplasmic + 21 tRNA(Thr), cytoplasmic + 24 tRNA(Asp), cytoplasmic + KLMA 70427 peptide + 23 s_1583 + 29 s_1591  (cytoplasm)

15627. r_KLMA_70429_peptide_translation
   1147 ATP + 2294 H2O + 1147 GTP + 35 Val-tRNA(Val) + 27 Ile-tRNA(Ile) + 45 Leu-tRNA(Leu) + 12 Trp-tRNA(Trp) + 14 Met-tRNA(Met) + 8 Cys-tRNA(Cys) + 15 His-tRNA(His) + 18 Tyr-tRNA(Tyr) + 43 Ala-tRNA(Ala) + 21 Asn-tRNA(Asn) + 31 Gln-tRNA(Gln) + 37 Gly-tRNA(Gly) + 42 Lys-tRNA(Lys) + 26 Phe-tRNA(Phe) + 19 Pro-tRNA(Pro) + 56 Ser-tRNA(Ser) + 31 Thr-tRNA(Thr) + 34 Asp-tRNA(Asp) + 22 s_0428 + 37 s_0748 -> 2294 H+ + 1147 ADP + 2294 phosphate + 1147 GDP + 35 tRNA(Val), cytoplasmic + 27 tRNA(Ile), cytoplasmic + 45 tRNA(Leu), cytoplasmic + 12 tRNA(Trp), cytoplasmic + 14 tRNA(Met), cytoplasmic + 8 tRNA(Cys), cytoplasmic + 15 tRNA(His), cytoplasmic + 18 tRNA(Tyr), cytoplasmic + 43 tRNA(Ala), cytoplasmic + 21 tRNA(Asn), cytoplasmic + 31 tRNA(Gln), cytoplasmic + 37 tRNA(Gly), cytoplasmic + 42 tRNA(Lys), cytoplasmic + 26 tRNA(Phe), cytoplasmic + 19 tRNA(Pro), cytoplasmic + 56 tRNA(Ser), cytoplasmic + 31 tRNA(Thr), cytoplasmic + 34 tRNA(Asp), cytoplasmic + KLMA 70429 peptide + 22 s_1583 + 37 s_1591  (cytoplasm)

15628. r_KLMA_70436_peptide_translation
   1415 ATP + 2830 H2O + 1415 GTP + 55 Val-tRNA(Val) + 57 Ile-tRNA(Ile) + 80 Leu-tRNA(Leu) + 4 Trp-tRNA(Trp) + 20 Met-tRNA(Met) + 10 Cys-tRNA(Cys) + 20 His-tRNA(His) + 25 Tyr-tRNA(Tyr) + 49 Ala-tRNA(Ala) + 25 Asn-tRNA(Asn) + 14 Gln-tRNA(Gln) + 43 Gly-tRNA(Gly) + 36 Lys-tRNA(Lys) + 33 Phe-tRNA(Phe) + 31 Pro-tRNA(Pro) + 74 Ser-tRNA(Ser) + 45 Thr-tRNA(Thr) + 24 Asp-tRNA(Asp) + 30 s_0428 + 32 s_0748 -> 2830 H+ + 1415 ADP + 2830 phosphate + 1415 GDP + 55 tRNA(Val), cytoplasmic + 57 tRNA(Ile), cytoplasmic + 80 tRNA(Leu), cytoplasmic + 4 tRNA(Trp), cytoplasmic + 20 tRNA(Met), cytoplasmic + 10 tRNA(Cys), cytoplasmic + 20 tRNA(His), cytoplasmic + 25 tRNA(Tyr), cytoplasmic + 49 tRNA(Ala), cytoplasmic + 25 tRNA(Asn), cytoplasmic + 14 tRNA(Gln), cytoplasmic + 43 tRNA(Gly), cytoplasmic + 36 tRNA(Lys), cytoplasmic + 33 tRNA(Phe), cytoplasmic + 31 tRNA(Pro), cytoplasmic + 74 tRNA(Ser), cytoplasmic + 45 tRNA(Thr), cytoplasmic + 24 tRNA(Asp), cytoplasmic + KLMA 70436 peptide + 30 s_1583 + 32 s_1591  (cytoplasm)

15629. r_KLMA_70443_peptide_translation
   1059 ATP + 2118 H2O + 1059 GTP + 41 Val-tRNA(Val) + 30 Ile-tRNA(Ile) + 49 Leu-tRNA(Leu) + 5 Trp-tRNA(Trp) + 14 Met-tRNA(Met) + 6 Cys-tRNA(Cys) + 13 His-tRNA(His) + 21 Tyr-tRNA(Tyr) + 44 Ala-tRNA(Ala) + 26 Asn-tRNA(Asn) + 14 Gln-tRNA(Gln) + 35 Gly-tRNA(Gly) + 38 Lys-tRNA(Lys) + 19 Phe-tRNA(Phe) + 22 Pro-tRNA(Pro) + 26 Ser-tRNA(Ser) + 35 Thr-tRNA(Thr) + 36 Asp-tRNA(Asp) + 26 s_0428 + 29 s_0748 -> 2118 H+ + 1059 ADP + 2118 phosphate + 1059 GDP + 41 tRNA(Val), cytoplasmic + 30 tRNA(Ile), cytoplasmic + 49 tRNA(Leu), cytoplasmic + 5 tRNA(Trp), cytoplasmic + 14 tRNA(Met), cytoplasmic + 6 tRNA(Cys), cytoplasmic + 13 tRNA(His), cytoplasmic + 21 tRNA(Tyr), cytoplasmic + 44 tRNA(Ala), cytoplasmic + 26 tRNA(Asn), cytoplasmic + 14 tRNA(Gln), cytoplasmic + 35 tRNA(Gly), cytoplasmic + 38 tRNA(Lys), cytoplasmic + 19 tRNA(Phe), cytoplasmic + 22 tRNA(Pro), cytoplasmic + 26 tRNA(Ser), cytoplasmic + 35 tRNA(Thr), cytoplasmic + 36 tRNA(Asp), cytoplasmic + KLMA 70443 peptide + 26 s_1583 + 29 s_1591  (cytoplasm)

15630. r_KLMA_70444_peptide_translation
   951 ATP + 1902 H2O + 951 GTP + 29 Val-tRNA(Val) + 26 Ile-tRNA(Ile) + 53 Leu-tRNA(Leu) + 6 Trp-tRNA(Trp) + 16 Met-tRNA(Met) + 6 Cys-tRNA(Cys) + 16 His-tRNA(His) + 17 Tyr-tRNA(Tyr) + 25 Ala-tRNA(Ala) + 25 Asn-tRNA(Asn) + 16 Gln-tRNA(Gln) + 37 Gly-tRNA(Gly) + 27 Lys-tRNA(Lys) + 14 Phe-tRNA(Phe) + 26 Pro-tRNA(Pro) + 43 Ser-tRNA(Ser) + 23 Thr-tRNA(Thr) + 21 Asp-tRNA(Asp) + 20 s_0428 + 29 s_0748 -> 1902 H+ + 951 ADP + 1902 phosphate + 951 GDP + 29 tRNA(Val), cytoplasmic + 26 tRNA(Ile), cytoplasmic + 53 tRNA(Leu), cytoplasmic + 6 tRNA(Trp), cytoplasmic + 16 tRNA(Met), cytoplasmic + 6 tRNA(Cys), cytoplasmic + 16 tRNA(His), cytoplasmic + 17 tRNA(Tyr), cytoplasmic + 25 tRNA(Ala), cytoplasmic + 25 tRNA(Asn), cytoplasmic + 16 tRNA(Gln), cytoplasmic + 37 tRNA(Gly), cytoplasmic + 27 tRNA(Lys), cytoplasmic + 14 tRNA(Phe), cytoplasmic + 26 tRNA(Pro), cytoplasmic + 43 tRNA(Ser), cytoplasmic + 23 tRNA(Thr), cytoplasmic + 21 tRNA(Asp), cytoplasmic + KLMA 70444 peptide + 20 s_1583 + 29 s_1591  (cytoplasm)

15631. r_KLMA_70448_peptide_translation
   903 ATP + 1806 H2O + 903 GTP + 30 Val-tRNA(Val) + 28 Ile-tRNA(Ile) + 38 Leu-tRNA(Leu) + 4 Trp-tRNA(Trp) + 17 Met-tRNA(Met) + 8 Cys-tRNA(Cys) + 4 His-tRNA(His) + 17 Tyr-tRNA(Tyr) + 22 Ala-tRNA(Ala) + 27 Asn-tRNA(Asn) + 16 Gln-tRNA(Gln) + 17 Gly-tRNA(Gly) + 45 Lys-tRNA(Lys) + 19 Phe-tRNA(Phe) + 19 Pro-tRNA(Pro) + 35 Ser-tRNA(Ser) + 21 Thr-tRNA(Thr) + 27 Asp-tRNA(Asp) + 27 s_0428 + 30 s_0748 -> 1806 H+ + 903 ADP + 1806 phosphate + 903 GDP + 30 tRNA(Val), cytoplasmic + 28 tRNA(Ile), cytoplasmic + 38 tRNA(Leu), cytoplasmic + 4 tRNA(Trp), cytoplasmic + 17 tRNA(Met), cytoplasmic + 8 tRNA(Cys), cytoplasmic + 4 tRNA(His), cytoplasmic + 17 tRNA(Tyr), cytoplasmic + 22 tRNA(Ala), cytoplasmic + 27 tRNA(Asn), cytoplasmic + 16 tRNA(Gln), cytoplasmic + 17 tRNA(Gly), cytoplasmic + 45 tRNA(Lys), cytoplasmic + 19 tRNA(Phe), cytoplasmic + 19 tRNA(Pro), cytoplasmic + 35 tRNA(Ser), cytoplasmic + 21 tRNA(Thr), cytoplasmic + 27 tRNA(Asp), cytoplasmic + KLMA 70448 peptide + 27 s_1583 + 30 s_1591  (cytoplasm)

15632. r_KLMA_70455_peptide_translation
   551 ATP + 1102 H2O + 551 GTP + 20 Val-tRNA(Val) + 10 Ile-tRNA(Ile) + 30 Leu-tRNA(Leu) + 4 Trp-tRNA(Trp) + 7 Met-tRNA(Met) + Cys-tRNA(Cys) + 8 His-tRNA(His) + 7 Tyr-tRNA(Tyr) + 26 Ala-tRNA(Ala) + 9 Asn-tRNA(Asn) + 6 Gln-tRNA(Gln) + 28 Gly-tRNA(Gly) + 9 Lys-tRNA(Lys) + 30 Phe-tRNA(Phe) + 13 Pro-tRNA(Pro) + 21 Ser-tRNA(Ser) + 19 Thr-tRNA(Thr) + 8 Asp-tRNA(Asp) + 6 s_0428 + 13 s_0748 -> 1102 H+ + 551 ADP + 1102 phosphate + 551 GDP + 20 tRNA(Val), cytoplasmic + 10 tRNA(Ile), cytoplasmic + 30 tRNA(Leu), cytoplasmic + 4 tRNA(Trp), cytoplasmic + 7 tRNA(Met), cytoplasmic + tRNA(Cys), cytoplasmic + 8 tRNA(His), cytoplasmic + 7 tRNA(Tyr), cytoplasmic + 26 tRNA(Ala), cytoplasmic + 9 tRNA(Asn), cytoplasmic + 6 tRNA(Gln), cytoplasmic + 28 tRNA(Gly), cytoplasmic + 9 tRNA(Lys), cytoplasmic + 30 tRNA(Phe), cytoplasmic + 13 tRNA(Pro), cytoplasmic + 21 tRNA(Ser), cytoplasmic + 19 tRNA(Thr), cytoplasmic + 8 tRNA(Asp), cytoplasmic + KLMA 70455 peptide + 6 s_1583 + 13 s_1591  (cytoplasm)

15633. r_KLMA_70456_peptide_translation
   1465 ATP + 2930 H2O + 1465 GTP + 41 Val-tRNA(Val) + 56 Ile-tRNA(Ile) + 64 Leu-tRNA(Leu) + 23 Trp-tRNA(Trp) + 14 Met-tRNA(Met) + 13 Cys-tRNA(Cys) + 15 His-tRNA(His) + 38 Tyr-tRNA(Tyr) + 44 Ala-tRNA(Ala) + 37 Asn-tRNA(Asn) + 19 Gln-tRNA(Gln) + 37 Gly-tRNA(Gly) + 46 Lys-tRNA(Lys) + 46 Phe-tRNA(Phe) + 31 Pro-tRNA(Pro) + 55 Ser-tRNA(Ser) + 47 Thr-tRNA(Thr) + 39 Asp-tRNA(Asp) + 33 s_0428 + 34 s_0748 -> 2930 H+ + 1465 ADP + 2930 phosphate + 1465 GDP + 41 tRNA(Val), cytoplasmic + 56 tRNA(Ile), cytoplasmic + 64 tRNA(Leu), cytoplasmic + 23 tRNA(Trp), cytoplasmic + 14 tRNA(Met), cytoplasmic + 13 tRNA(Cys), cytoplasmic + 15 tRNA(His), cytoplasmic + 38 tRNA(Tyr), cytoplasmic + 44 tRNA(Ala), cytoplasmic + 37 tRNA(Asn), cytoplasmic + 19 tRNA(Gln), cytoplasmic + 37 tRNA(Gly), cytoplasmic + 46 tRNA(Lys), cytoplasmic + 46 tRNA(Phe), cytoplasmic + 31 tRNA(Pro), cytoplasmic + 55 tRNA(Ser), cytoplasmic + 47 tRNA(Thr), cytoplasmic + 39 tRNA(Asp), cytoplasmic + KLMA 70456 peptide + 33 s_1583 + 34 s_1591  (cytoplasm)

15634. r_KLMA_70459_peptide_translation
   959 ATP + 1918 H2O + 959 GTP + 35 Val-tRNA(Val) + 53 Ile-tRNA(Ile) + 52 Leu-tRNA(Leu) + 11 Trp-tRNA(Trp) + 8 Met-tRNA(Met) + 11 Cys-tRNA(Cys) + 7 His-tRNA(His) + 17 Tyr-tRNA(Tyr) + 44 Ala-tRNA(Ala) + 14 Asn-tRNA(Asn) + 11 Gln-tRNA(Gln) + 49 Gly-tRNA(Gly) + 24 Lys-tRNA(Lys) + 29 Phe-tRNA(Phe) + 11 Pro-tRNA(Pro) + 34 Ser-tRNA(Ser) + 25 Thr-tRNA(Thr) + 15 Asp-tRNA(Asp) + 16 s_0428 + 13 s_0748 -> 1918 H+ + 959 ADP + 1918 phosphate + 959 GDP + 35 tRNA(Val), cytoplasmic + 53 tRNA(Ile), cytoplasmic + 52 tRNA(Leu), cytoplasmic + 11 tRNA(Trp), cytoplasmic + 8 tRNA(Met), cytoplasmic + 11 tRNA(Cys), cytoplasmic + 7 tRNA(His), cytoplasmic + 17 tRNA(Tyr), cytoplasmic + 44 tRNA(Ala), cytoplasmic + 14 tRNA(Asn), cytoplasmic + 11 tRNA(Gln), cytoplasmic + 49 tRNA(Gly), cytoplasmic + 24 tRNA(Lys), cytoplasmic + 29 tRNA(Phe), cytoplasmic + 11 tRNA(Pro), cytoplasmic + 34 tRNA(Ser), cytoplasmic + 25 tRNA(Thr), cytoplasmic + 15 tRNA(Asp), cytoplasmic + KLMA 70459 peptide + 16 s_1583 + 13 s_1591  (cytoplasm)

15635. r_KLMA_70462_peptide_translation
   1041 ATP + 2082 H2O + 1041 GTP + 39 Val-tRNA(Val) + 33 Ile-tRNA(Ile) + 46 Leu-tRNA(Leu) + 15 Trp-tRNA(Trp) + 19 Met-tRNA(Met) + 13 Cys-tRNA(Cys) + 8 His-tRNA(His) + 24 Tyr-tRNA(Tyr) + 50 Ala-tRNA(Ala) + 25 Asn-tRNA(Asn) + 7 Gln-tRNA(Gln) + 49 Gly-tRNA(Gly) + 15 Lys-tRNA(Lys) + 37 Phe-tRNA(Phe) + 16 Pro-tRNA(Pro) + 45 Ser-tRNA(Ser) + 30 Thr-tRNA(Thr) + 13 Asp-tRNA(Asp) + 17 s_0428 + 19 s_0748 -> 2082 H+ + 1041 ADP + 2082 phosphate + 1041 GDP + 39 tRNA(Val), cytoplasmic + 33 tRNA(Ile), cytoplasmic + 46 tRNA(Leu), cytoplasmic + 15 tRNA(Trp), cytoplasmic + 19 tRNA(Met), cytoplasmic + 13 tRNA(Cys), cytoplasmic + 8 tRNA(His), cytoplasmic + 24 tRNA(Tyr), cytoplasmic + 50 tRNA(Ala), cytoplasmic + 25 tRNA(Asn), cytoplasmic + 7 tRNA(Gln), cytoplasmic + 49 tRNA(Gly), cytoplasmic + 15 tRNA(Lys), cytoplasmic + 37 tRNA(Phe), cytoplasmic + 16 tRNA(Pro), cytoplasmic + 45 tRNA(Ser), cytoplasmic + 30 tRNA(Thr), cytoplasmic + 13 tRNA(Asp), cytoplasmic + KLMA 70462 peptide + 17 s_1583 + 19 s_1591  (cytoplasm)

15636. r_KLMA_80005_peptide_translation
   913 ATP + 1826 H2O + 913 GTP + 44 Val-tRNA(Val) + 27 Ile-tRNA(Ile) + 36 Leu-tRNA(Leu) + 8 Trp-tRNA(Trp) + 16 Met-tRNA(Met) + 9 Cys-tRNA(Cys) + 7 His-tRNA(His) + 17 Tyr-tRNA(Tyr) + 43 Ala-tRNA(Ala) + 24 Asn-tRNA(Asn) + 11 Gln-tRNA(Gln) + 32 Gly-tRNA(Gly) + 23 Lys-tRNA(Lys) + 34 Phe-tRNA(Phe) + 19 Pro-tRNA(Pro) + 34 Ser-tRNA(Ser) + 20 Thr-tRNA(Thr) + 11 Asp-tRNA(Asp) + 20 s_0428 + 21 s_0748 -> 1826 H+ + 913 ADP + 1826 phosphate + 913 GDP + 44 tRNA(Val), cytoplasmic + 27 tRNA(Ile), cytoplasmic + 36 tRNA(Leu), cytoplasmic + 8 tRNA(Trp), cytoplasmic + 16 tRNA(Met), cytoplasmic + 9 tRNA(Cys), cytoplasmic + 7 tRNA(His), cytoplasmic + 17 tRNA(Tyr), cytoplasmic + 43 tRNA(Ala), cytoplasmic + 24 tRNA(Asn), cytoplasmic + 11 tRNA(Gln), cytoplasmic + 32 tRNA(Gly), cytoplasmic + 23 tRNA(Lys), cytoplasmic + 34 tRNA(Phe), cytoplasmic + 19 tRNA(Pro), cytoplasmic + 34 tRNA(Ser), cytoplasmic + 20 tRNA(Thr), cytoplasmic + 11 tRNA(Asp), cytoplasmic + KLMA 80005 peptide + 20 s_1583 + 21 s_1591  (cytoplasm)

15637. r_KLMA_80006_peptide_translation
   1145 ATP + 2290 H2O + 1145 GTP + 42 Val-tRNA(Val) + 59 Ile-tRNA(Ile) + 49 Leu-tRNA(Leu) + 14 Trp-tRNA(Trp) + 17 Met-tRNA(Met) + 10 Cys-tRNA(Cys) + 7 His-tRNA(His) + 19 Tyr-tRNA(Tyr) + 53 Ala-tRNA(Ala) + 25 Asn-tRNA(Asn) + 18 Gln-tRNA(Gln) + 44 Gly-tRNA(Gly) + 23 Lys-tRNA(Lys) + 38 Phe-tRNA(Phe) + 18 Pro-tRNA(Pro) + 53 Ser-tRNA(Ser) + 36 Thr-tRNA(Thr) + 16 Asp-tRNA(Asp) + 12 s_0428 + 19 s_0748 -> 2290 H+ + 1145 ADP + 2290 phosphate + 1145 GDP + 42 tRNA(Val), cytoplasmic + 59 tRNA(Ile), cytoplasmic + 49 tRNA(Leu), cytoplasmic + 14 tRNA(Trp), cytoplasmic + 17 tRNA(Met), cytoplasmic + 10 tRNA(Cys), cytoplasmic + 7 tRNA(His), cytoplasmic + 19 tRNA(Tyr), cytoplasmic + 53 tRNA(Ala), cytoplasmic + 25 tRNA(Asn), cytoplasmic + 18 tRNA(Gln), cytoplasmic + 44 tRNA(Gly), cytoplasmic + 23 tRNA(Lys), cytoplasmic + 38 tRNA(Phe), cytoplasmic + 18 tRNA(Pro), cytoplasmic + 53 tRNA(Ser), cytoplasmic + 36 tRNA(Thr), cytoplasmic + 16 tRNA(Asp), cytoplasmic + KLMA 80006 peptide + 12 s_1583 + 19 s_1591  (cytoplasm)